One subsystem of Lreu_LR14 (Lactobacillus_reuteri_MM41A_GEM), a genome-scale metabolic model of Limosilactobacillus reuteri: 51 reactions and 97 genes.
The model file names no subsystems; reactions are grouped by the subsystem or pathway that their identifiers have in BiGG, VMH, KEGG or MetaCyc, so a group may be only a fragment of its pathway.

1. Adenosine hydrolase, EC 3.2.2.1, 3.2.2.7, 3.2.2.8
   Adenosine + H2O → Adenine + D-Ribose  (cytosol)
   Genes: DKZ31_11180 or lp_2825_missing or DKZ31_09705

2. Ribokinase, EC 2.7.1.15
   ATP + D-Ribose → ADP + H+ + Alpha-D-Ribose 5-phosphate  (cytosol)
   Genes: (DKZ31_08465 or (lp_3660_missing or lp_0500_missing or DKZ31_08655)) or (DKZ31_07075 or DKZ31_08465)

3. Phosphopentomutase, EC 5.4.2.-, 5.4.2.2, 5.4.2.7
   Alpha-D-Ribose 1-phosphate ⇌ Alpha-D-Ribose 5-phosphate  (cytosol)
   Genes: DKZ31_05645 or DKZ31_07185

4. Ribose 5-phosphate phosphatase
   H2O + Alpha-D-Ribose 5-phosphate → Phosphate + D-Ribose  (cytosol)
   Genes: b2293_missing or b2690_missing or DKZ31_05105 or DKZ31_05195 or DKZ31_10825

5. Alcohol dehydrogenase (glycerol), EC 1.1.1.21, 1.1.1.72
   D-Glyceraldehyde + H+ + NADH ⇌ Glycerol + NAD+  (cytosol)
   Genes: ((DKZ31_09530 or (DKZ31_01755 or DKZ31_03990)) or (lp_2873_missing or DKZ31_09530)) or (DKZ31_04760 or DKZ31_09530)

6. Glycerol dehydrogenase, EC 1.1.1.6
   Glycerol + NAD+ → Dihydroxyacetone + H+ + NADH  (cytosol)
   Genes: DKZ31_02855

7. Dihydroxyacetone phosphotransferase, EC 2.7.1.121
   Dihydroxyacetone + Phosphoenolpyruvate → Dihydroxyacetone phosphate + Pyruvate  (cytosol)
   Genes: ((DKZ31_09230 and LLMG_RS01350_missing and LLMG_RS01335_missing and LLMG_RS01355_missing and DKZ31_06850) or (b2415_missing and b1198_missing and b1200_missing and DKZ31_09225 and b1199_missing)) or (((lp_0166_missing and lp_0169_missing) and lp_0170_missing and DKZ31_09230 and DKZ31_06850) or ((lp_0168_missing and lp_0169_missing) and lp_0170_missing and DKZ31_09230 and DKZ31_06850))

8. Alkaline phosphatase, EC 3.1.3.-, 3.1.3.1, 3.1.3.2
   Dihydroxyacetone phosphate + H2O → Dihydroxyacetone + Phosphate  (cytosol)
   Genes: DKZ31_02515 or DKZ31_02850

9. Glycerol-3-phosphate dehydrogenase (NADP), EC 1.1.1.94
   Glycerol 3-phosphate + NADP+ ⇌ Dihydroxyacetone phosphate + H+ + NADPH  (cytosol)
   Genes: DKZ31_04775

10. Tagatose-bisphosphate aldolase, EC 4.1.2.40
   D-Tagatose 1,6-biphosphate ⇌ Dihydroxyacetone phosphate + Glyceraldehyde 3-phosphate  (cytosol)
   Genes: (b3132_missing and DKZ31_10240) or (b2095_missing and b2096_missing)

11. Glycerol kinase, EC 2.7.1.30
   ATP + Glycerol → ADP + Glycerol 3-phosphate + H+  (cytosol)
   Genes: (LLMG_RS05335_missing or DKZ31_08215) or (lp_0834_missing or DKZ31_08215)

12. Glycerol-3-phosphatase, EC 3.1.3.21
   Glycerol 3-phosphate + H2O → Glycerol + Phosphate  (cytosol)
   Genes: DKZ31_05105 or DKZ31_05195

13. L-arabinose isomerase, EC 5.3.1.4, 5.3.1.5
   L-Arabinose ⇌ L-Ribulose  (cytosol)
   Genes: DKZ31_08890

14. L-ribulokinase (L-ribulose), EC 2.7.1.16
   ATP + L-Ribulose → ADP + H+ + L-Ribulose 5-phosphate  (cytosol)
   Genes: DKZ31_08880

15. L-ribulose-phosphate 4-epimerase, EC 5.1.3.4
   L-Ribulose 5-phosphate ⇌ D-Xylulose 5-phosphate  (cytosol)
   Genes: b4198_missing or DKZ31_08885 or b3583_missing

16. 6-phospho-beta-glucosidase
   6-Phospho-beta-D-glucosyl-(1,4)-D-glucose + H2O → D-Glucose 6-phosphate + D-Glucose  (cytosol)
   Genes: DKZ31_09790

17. Phosphoglucomutase, EC 5.4.2.2, 5.4.2.5, 5.4.2.8
   D-Glucose 1-phosphate ⇌ D-Glucose 6-phosphate  (cytosol)
   Genes: (DKZ31_08490 or (b0688_missing or b2690_missing or DKZ31_05865)) or DKZ31_04820

18. D-glucose O-acetyltransferase, EC 2.3.1.79
   Acetyl-CoA + D-Glucose ⇌ 6-Acetyl-D-glucose + CoA  (cytosol)
   Genes: DKZ31_08895

19. maltose phosphorylase
   Phosphate + Trehalose ⇌ Beta D Glucose 1 phosphate + D-Glucose  (cytosol)
   Genes: DKZ31_05860

20. Cytidine hydrolase, EC 3.2.2.3, 3.2.2.8
   Cytidine + H2O → Cytosine + D-Ribose  (cytosol)
   Genes: DKZ31_00760 or b2162_missing or DKZ31_09705

21. 2,5-diketo-D-gluconate reductase
   2,5-diketo-D-gluconate + H+ + NADPH → 2-Dehydro-L-gulonate + NADP+  (cytosol)
   Genes: (DKZ31_10850 or b0207_missing) or (DKZ31_10850 or DKZ31_02575 or DKZ31_08900 or LAR_RS04980_missing)

22. 2,5-diketo-D-gluconate reductase (NADH)
   2,5-diketo-D-gluconate + H+ + NADH → 5-Dehydro-D-gluconate + NAD+  (cytosol)
   Genes: DKZ31_10850 or DKZ31_02575 or DKZ31_08900 or LAR_RS04980_missing

23. 2,5-diketo-D-gluconate reductase (NADPH), EC 1.1.1.-, 1.1.1.215
   2,5-diketo-D-gluconate + H+ + NADPH → 5-Dehydro-D-gluconate + NADP+  (cytosol)
   Genes: DKZ31_10850 or DKZ31_02575 or DKZ31_08900 or LAR_RS04980_missing

24. Deoxyribokinase, EC 2.7.1.15
   ATP + Deoxyribose → 2-Deoxy-D-ribose 5-phosphate + ADP + H+  (cytosol)
   Genes: (DKZ31_08465 or (lp_0500_missing or DKZ31_08655 or lp_3660_missing)) or (DKZ31_07075 or DKZ31_08465)

25. Deoxyribose-phosphate aldolase, EC 4.1.2.4
   2-Deoxy-D-ribose 5-phosphate → Acetaldehyde + Glyceraldehyde 3-phosphate  (cytosol)
   Genes: DKZ31_05640

26. aldehyde dehydrogenase (acetaldehyde, NAD), EC 1.2.1.3, 1.2.1.5
   Acetaldehyde + H2O + NAD+ → Acetate + 2 H+ + NADH  (cytosol)
   Genes: DKZ31_03990

27. Phosphopentomutase 2 (deoxyribose), EC 5.4.2.7
   2-Deoxy-D-ribose 1-phosphate ⇌ 2-Deoxy-D-ribose 5-phosphate  (cytosol)
   Genes: DKZ31_05645 or DKZ31_07185

28. Erythrose-4-phosphate phosphatase
   D-Erythrose 4-phosphate + H2O → D-erythrose + Phosphate  (cytosol)
   Genes: b3826_missing or b2293_missing or DKZ31_05105 or b2690_missing or b1727_missing

29. D-fructose 1-phosphate phosphatase
   D-Fructose 1-phosphate + H2O → D-Fructose + Phosphate  (cytosol)
   Genes: DKZ31_05105 or b2690_missing or b2293_missing or DKZ31_10825

30. Glucosamine-6-phosphate deaminase, EC 3.5.99.6
   D-Glucosamine 6-phosphate + H2O → D-Fructose 6-phosphate + Ammonium  (cytosol)
   Genes: DKZ31_10700

31. D-fructose 6-phosphate phosphatase
   D-Fructose 6-phosphate + H2O → D-Fructose + Phosphate  (cytosol)
   Genes: b2293_missing or DKZ31_10825 or DKZ31_05105 or b2690_missing or b3826_missing

32. mannitol-1-phosphate 5-dehydrogenase, EC 1.1.1.17
   D-Mannitol 1-phosphate + NAD+ ⇌ D-Fructose 6-phosphate + H+ + NADH  (cytosol)
   Genes: DKZ31_02690

33. Mannose-6-phosphate isomerase, EC 5.3.1.8
   D-Mannose 6-phosphate ⇌ D-Fructose 6-phosphate  (cytosol)
   Genes: DKZ31_09470

34. a galactosidase melibiose, EC 3.2.1.22
   H2O [cytosol] + Melibiose [default] → D-Galactose [cytosol] + D-Glucose [cytosol]
   Genes: DKZ31_00915

35. Galactokinase, EC 2.7.1.6
   ATP + D-Galactose ⇌ ADP + Alpha-D-Galactose 1-phosphate + H+  (cytosol)
   Genes: DKZ31_02530

36. Gamma-glutamyl-gamma-aminobutyric acid hydrolase, EC 3.5.1.94
   Gamma-glutamyl-gamma aminobutyric acid + H2O → 4-Aminobutanoate + L-Glutamate  (cytosol)
   Genes: DKZ31_05880

37. Gluconokinase, EC 2.7.1.12
   ATP + D Gluconate → 6-Phospho-D-gluconate + ADP + H+  (cytosol)
   Genes: DKZ31_00645

38. B-galactosidase, EC 3.2.1.108, 3.2.1.23
   H2O + Lactose → D-Galactose + D-Glucose  (cytosol)
   Genes: (DKZ31_04165 and DKZ31_04160) or (DKZ31_04160 or DKZ31_10980)

39. Maltose O-acetyltransferase, EC 2.3.1.79
   Acetyl-CoA + Maltose → Acetyl-maltose + CoA  (cytosol)
   Genes: ((DKZ31_08545 or LLMG_RS08595_missing) or DKZ31_08895) or (lp_2550_missing or lp_2878_missing or DKZ31_08895)

40. Oxalyl-CoA decarboxylase, EC 4.1.1.8
   H+ + Oxalyl-CoA → CO2 + Formyl-CoA(4-)  (cytosol)
   Genes: DKZ31_08950

41. phosphoglycolate phosphatase, EC 3.1.3.18
   2-Phosphoglycolate + H2O → Glycolate + Phosphate  (cytosol)
   Genes: DKZ31_10620

42. phosphomannomutase, EC 5.4.2.8
   D-Mannose 1-phosphate [default] ⇌ D-Mannose 6-phosphate [cytosol]
   Genes: DKZ31_04820

43. Mannose 6-phosphate phosphatase
   H2O + D-Mannose 6-phosphate → D-Mannose + Phosphate  (cytosol)
   Genes: DKZ31_10825 or DKZ31_05105 or b1727_missing or b3826_missing

44. propanediol dehydratase, EC 4.2.1.28
   (R)-Propane-1,2-diol → H2O + Propanal  (cytosol)
   Genes: DKZ31_04590 and DKZ31_04595 and DKZ31_04600

45. Phosphate acetyltransferase, EC 2.3.1.222, 2.3.1.8
   Phosphate + Propanoyl-CoA → CoA + Propanoyl phosphate  (cytosol)
   Genes: DKZ31_10315 or DKZ31_04565

46. alpha-glucoside glucohydrolase, EC 2.4.1.10, 2.4.1.4, 2.4.1.9
   H2O [cytosol] + Sucrose [default] → D-Fructose [cytosol] + D-Glucose [cytosol]
   Genes: DKZ31_10515

47. Trehalose-6-phosphate hydrolase, EC 3.2.1.122, 3.2.1.93
   H2O + Alpha,alpha'-Trehalose 6-phosphate → D-Glucose 6-phosphate + D-Glucose  (cytosol)
   Genes: DKZ31_05960

48. UDPglucose 4-epimerase, EC 5.1.3.2
   UDPglucose ⇌ UDPgalactose  (cytosol)
   Genes: DKZ31_03895 or lp_1200_missing or lp_2105_missing or lp_3481_missing

49. Ureidoglycolate dehydrogenase, EC 1.1.1.154, 1.1.1.350
   NAD+ + (-)-Ureidoglycolate → H+ + NADH + Oxalureate  (cytosol)
   Genes: DKZ31_06185

50. Uridine hydrolase, EC 3.2.2.3
   H2O + Uridine → D-Ribose + Uracil  (cytosol)
   Genes: DKZ31_00760 or b2162_missing or DKZ31_09705

51. Xylulokinase, EC 2.7.1.17
   ATP + D-Xylulose → ADP + H+ + D-Xylulose 5-phosphate  (cytosol)
   Genes: (b0063_missing or DKZ31_00645) or DKZ31_08565

Genes: DKZ31_11180, lp_2825_missing, DKZ31_09705, DKZ31_09530, DKZ31_01755, DKZ31_03990, lp_2873_missing, DKZ31_04760, DKZ31_02515, DKZ31_02850, DKZ31_08890, DKZ31_09790, DKZ31_00760, b2162_missing, DKZ31_09230, LLMG_RS01350_missing, LLMG_RS01335_missing, LLMG_RS01355_missing, DKZ31_06850, b2415_missing, b1198_missing, b1200_missing, DKZ31_09225, b1199_missing, lp_0166_missing, lp_0169_missing, lp_0170_missing, lp_0168_missing, DKZ31_10850, b0207_missing, DKZ31_02575, DKZ31_08900, LAR_RS04980_missing, DKZ31_08465, lp_0500_missing, DKZ31_08655, lp_3660_missing, DKZ31_07075, DKZ31_05640, b3826_missing, b2293_missing, DKZ31_05105, b2690_missing, b1727_missing, DKZ31_10825, DKZ31_04775, DKZ31_05195, DKZ31_10700, DKZ31_02530, DKZ31_00915, DKZ31_05880, DKZ31_08895, DKZ31_02855, LLMG_RS05335_missing, DKZ31_08215, lp_0834_missing, DKZ31_00645, DKZ31_04165, DKZ31_04160, DKZ31_10980, DKZ31_02690, DKZ31_08545, LLMG_RS08595_missing, lp_2550_missing, lp_2878_missing, DKZ31_09470, DKZ31_08950, DKZ31_10620, DKZ31_08490, b0688_missing, DKZ31_05865, DKZ31_04820, DKZ31_04590, DKZ31_04595, DKZ31_04600, DKZ31_05645, DKZ31_07185, DKZ31_10315, DKZ31_04565, DKZ31_08880, b4198_missing, DKZ31_08885, b3583_missing, DKZ31_10515, b3132_missing, DKZ31_10240, b2095_missing, b2096_missing, DKZ31_05960, DKZ31_05860, DKZ31_03895, lp_1200_missing, lp_2105_missing, lp_3481_missing, DKZ31_06185, b0063_missing, DKZ31_08565

Subsystem: Alternate Carbon Metabolism